Starch and sucrose metabolism in Verrucosispora maris (strain AB-18-032)
Subsystem of Path2Models BMID000000140965, a genome-scale metabolic model of Verrucosispora maris (strain AB-18-032). It holds 29 reactions and 47 genes.
The model assigns no subsystems; reactions are grouped by the KEGG pathway of their KEGG reaction, so a group may be only a fragment of its pathway. Arrows are two-way because the pipeline did not curate directions.

- beta-D-fructofuranose 6-phosphate(2-) <-> alpha-D-glucose 6-phosphate(2-) in the intracellular. alpha-D-Glucose 6-phosphate ketol-isomerase (EC 5.3.1.9), encoded by VAB18032_24125 or VAB18032_25980 or MetaCyc_GI1P_3929_MONOMER. KEGG R02740.
- alpha-D-glucose 6-phosphate(2-) <-> alpha-D-glucose 1-phosphate(2-) in the intracellular. alpha-D-Glucose 1-phosphate 1,6-phosphomutase (EC 5.4.2.10, 5.4.2.2, 5.4.2.5, 5.4.2.6, 5.4.2.8), encoded by VAB18032_13950 or MetaCyc_GI1P_854_MONOMER or MetaCyc_GI1P_1903_MONOMER. KEGG R00959.
- H(+) + diphosphate(3-) + UDP-D-glucose(2-) <-> H(+) + UTP (3-) + alpha-D-glucose 1-phosphate(2-) in the intracellular. UTP:alpha-D-glucose-1-phosphate uridylyltransferase (EC 2.7.7.9), encoded by VAB18032_08275. KEGG R00289.
- H(+) + ATP + alpha-D-glucose 1-phosphate(2-) <-> diphosphate(3-) + ADP-D-glucose in the intracellular. ATP:alpha-D-glucose-1-phosphate adenylyltransferase (EC 2.7.7.27), encoded by VAB18032_13945 or MetaCyc_GI1P_1902_MONOMER. KEGG R00948.
- linear maltodextrin + ADP <-> ADP-D-glucose + linear maltodextrin in the intracellular. ADP-glucose:1,4-alpha-D-glucan 4-alpha-D-glucosyltransferase (EC 2.4.1.21), encoded by VAB18032_13940. KEGG R02421, R06049.
- UDP + linear maltodextrin <-> UDP-D-glucose(2-) + linear maltodextrin in the intracellular. UDP-glucose:glycogen 4-alpha-D-glucosyltransferase (EC 2.4.1.11), encoded by VAB18032_25235. KEGG R00292, R06051.
- linear maltodextrin <-> starch in the intracellular. 1,4-alpha-D-Glucan:1,4-alpha-D-glucan 6-alpha-D-(1,4-alpha-D-glucano)-transferase (EC 2.4.1.18), encoded by VAB18032_13900. KEGG R02110, R06186.
- starch <-> starch + H2O in the intracellular. 1,4-alpha-D-Glucan glucanohydrolase (EC 3.2.1.1), encoded by VAB18032_27916 or VAB18032_27951 or VAB18032_29806. KEGG R02108, R06209.
- alpha,alpha-trehalose <-> starch in the intracellular. R09995, encoded by VAB18032_23325 or VAB18032_23330 or VAB18032_23335. KEGG R09995.
- linear maltodextrin + phosphate <-> alpha-maltose 1-phosphate + linear maltodextrin in the intracellular. alpha-maltose 1-phosphate:(1->4)-alpha-D-glucan 4-alpha-D-maltosyltransferase (EC 2.4.99.16), encoded by VAB18032_13905. KEGG R09994.
- maltose <-> D-glucopyranose + linear maltodextrin in the intracellular. 1,4-alpha-D-Glucan:1,4-alpha-D-glucan 4-alpha-D-glycosyltransferase (EC 2.4.1.25), encoded by VAB18032_08575 or VAB18032_29276. KEGG R05196, R06069.
- H2O + UDP-D-glucose(2-) + 2 NAD(+) <-> 3 H(+) + 2 NADH(2-) + UDP-alpha-D-glucuronate(3-) in the intracellular. UDP-glucose:NAD+ 6-oxidoreductase (EC 1.1.1.22), encoded by VAB18032_09410 or MetaCyc_GI1P_4059_MONOMER or MetaCyc_GI1P_4067_MONOMER. KEGG R00286.
- H(+) + UDP + alpha,alpha-trehalose 6-phosphate(2-) <-> alpha-D-glucose 6-phosphate(2-) + UDP-D-glucose(2-) in the intracellular. UDPglucose:D-glucose-6-phosphate 1-alpha-D-glucosyltransferase (EC 2.4.1.15), encoded by VAB18032_27086 or VAB18032_28836 or MetaCyc_GI1P_4498_MONOMER or MetaCyc_GI1P_4854_MONOMER. KEGG R02737, R06226.
- H(+) + alpha-D-glucose 6-phosphate(2-) + ADP <-> ATP + alpha-D-glucose in the intracellular. ATP:alpha-D-glucose 6-phosphotransferase (EC 2.7.1.1, 2.7.1.2), encoded by VAB18032_02395 or VAB18032_09135 or VAB18032_27106 or VAB18032_01715. KEGG R01786.
- sucrose + H2O <-> beta-D-fructofuranose + alpha-D-glucose in the intracellular. sucrose alpha-glucohydrolase (EC 3.2.1.20, 3.2.1.21, 3.2.1.22, 3.2.1.26, 3.2.1.48), encoded by VAB18032_08575 or VAB18032_29276 or VAB18032_19415. KEGG R00802, R06088.
- H2O + D-glucoside <-> a primary alcohol + alpha-D-glucose in the intracellular. D-Glucoside glucohydrolase (EC 3.2.1.21), encoded by VAB18032_01970 or VAB18032_12940 or VAB18032_20440 or VAB18032_23940 or VAB18032_25090 or VAB18032_25375 or VAB18032_27751. KEGG R03527.
- maltose + H2O <-> 2 alpha-D-glucose in the intracellular. maltose glucohydrolase (EC 3.2.1.20), encoded by VAB18032_08575 or VAB18032_29276. KEGG R00028, R06084.
- H2O + alpha-D-glucose 6-phosphate(2-) <-> phosphate + alpha-D-glucose in the intracellular. alpha-D-Glucose 6-phosphate phosphohydrolase (EC 3.1.3.9), encoded by VAB18032_01715 or VAB18032_02395 or VAB18032_09135 or VAB18032_27106. KEGG R01788.
- H(+) + ADP + beta-D-fructofuranose 6-phosphate(2-) <-> beta-D-fructofuranose + ATP in the intracellular. ATP:D-fructose 6-phosphotransferase (EC 2.7.1.1, 2.7.1.4), encoded by VAB18032_19410 or VAB18032_25705. KEGG R00760, R00867.
- H2O + Sucrose 6-phosphate <-> beta-D-fructofuranose + alpha-D-glucose 6-phosphate(2-) in the intracellular. Sucrose 6-phosphate fructohydrolase (EC 3.2.1.26, 3.2.1.-), encoded by VAB18032_19415. KEGG R03921.
- sucrose + phosphate <-> beta-D-fructofuranose + alpha-D-glucose 1-phosphate(2-) in the intracellular. sucrose:phosphate alpha-D-glucosyltransferase (EC 2.4.1.7), no gene assigned. KEGG R00803, R06034.
- H(+) + diphosphate(3-) + CDP-D-glucose(2-) <-> H(+) + CTP(3-) + alpha-D-glucose 1-phosphate(2-) in the intracellular. CTP:alpha-D-glucose-1-phosphate cytidylyltransferase (EC 2.7.7.33), no gene assigned. KEGG R00956.
- H2O + alpha,alpha-trehalose 6-phosphate(2-) <-> alpha,alpha-trehalose + phosphate in the intracellular. Trehalose-6-phosphate phosphohydrolase (EC 3.1.3.12), encoded by VAB18032_08980 or MetaCyc_GI1P_900_MONOMER. KEGG R02778, R06228.
- alpha,alpha-trehalose <-> maltose in the intracellular. Maltose alpha-D-glucosylmutase (EC 5.4.99.16, 5.4.99.6), encoded by VAB18032_29806. KEGG R01557, R06218.
- beta-D-glucose 1-phosphate(2-) <-> beta-D-glucose 6-phosphate(2-) in the intracellular. beta-D-Glucose 1-phosphate 1,6-phosphomutase (EC 5.4.2.6), no gene assigned. KEGG R02728.
- H2O + Cellulose <-> beta-D-glucose + Cellulose in the intracellular. 1,4-beta-D-Glucan glucohydrolase (EC 3.2.1.21), encoded by VAB18032_01970 or VAB18032_12940 or VAB18032_20440 or VAB18032_23940 or VAB18032_25090 or VAB18032_25375 or VAB18032_27751. KEGG R02887, R06077.
- H2O + cellobiose <-> 2 beta-D-glucose in the intracellular. cellobiose glucohydrolase (EC 3.2.1.21), encoded by VAB18032_01970 or VAB18032_12940 or VAB18032_20440 or VAB18032_23940 or VAB18032_25090 or VAB18032_25375 or VAB18032_27751. KEGG R00026.
- H2O + Cellulose <-> cellobiose + Cellulose in the intracellular. 1,4-(1,3;1,4)-beta-D-Glucan 4-glucanohydrolase (EC 3.2.1.4, 3.2.1.91), encoded by VAB18032_14255 or VAB18032_24085. KEGG R02886.
- H2O + 1,4-beta-D-Xylan <-> D-xylose + 1,4-beta-D-Xylan in the intracellular. D-xylose xylohydrolase (EC 3.2.1.37), encoded by VAB18032_13065. KEGG R01433, R06203.